AGORA2 Streptococcus agalactiae STIR CD 24: Transport, extracellular (part 2 of 3)
Organism: Streptococcus agalactiae STIR CD 24
464 reactions and 128 genes.

- Diclofenac Acyl Glucuronide [extracellular space] → Diclofenac Acyl Glucuronide [cytosol]. transport of D-Glucuronate Diclofenac Acyl Glucuronide, encoded by 1154852.3.828_58.peg.
- Diclofenac [cytosol] → Diclofenac [extracellular space]. beta-glucuronidase reaction product export Diclofenac, no gene assigned.
- Di-N-Desethylamiodarone Glucuronide Conjugate (DDEA_Glc) [extracellular space] → Di-N-Desethylamiodarone Glucuronide Conjugate (DDEA_Glc) [cytosol]. transport of D-Glucuronate Di-N-Desethylamiodarone Glucuronide Conjugate (DDEA_Glc), encoded by 1154852.3.828_58.peg.
- Di-N-Desethylamiodarone (DDEA) [cytosol] → Di-N-Desethylamiodarone (DDEA) [extracellular space]. beta-glucuronidase reaction product export Di-N-Desethylamiodarone (DDEA), no gene assigned.
- Desmethylastemozole Glucuronide [extracellular space] → Desmethylastemozole Glucuronide [cytosol]. transport of D-Glucuronate Desmethylastemozole Glucuronide, encoded by 1154852.3.828_58.peg.
- Desmethylastemizole [cytosol] → Desmethylastemizole [extracellular space]. beta-glucuronidase reaction product export Desmethylastemizole, no gene assigned.
- ATP [cytosol] + Gemcitabine [extracellular space] + H2O [cytosol] → ADP [cytosol] + Gemcitabine [cytosol] + H+ [cytosol] + phosphate [cytosol]. Gemcitabine (2,2-difluorodeoxycytidine) Purine nucleoside ABC transporter, encoded by 1154852.3.1629_25.peg or 1154852.3.1630_24.peg or 1154852.3.1631_23.peg or 1154852.3.1632_22.peg or 1154852.3.1638_23.peg.
- 2,2-Difluorodeoxyuridine [cytosol] → 2,2-Difluorodeoxyuridine [extracellular space]. 2,2-Difluorodeoxyuridine export, encoded by 1154852.3.1629_25.peg or 1154852.3.1630_24.peg or 1154852.3.1631_23.peg or 1154852.3.1632_22.peg or 1154852.3.1638_23.peg.
- Digoxin 16-Glucuronide [extracellular space] → Digoxin 16-Glucuronide [cytosol]. transport of D-Glucuronate Digoxin 16-Glucuronide, encoded by 1154852.3.828_58.peg.
- Digoxin [cytosol] → Digoxin [extracellular space]. beta-glucuronidase reaction product export Digoxin, no gene assigned.
- Deleobuvir Glucuronide [extracellular space] → Deleobuvir Glucuronide [cytosol]. transport of D-Glucuronate Deleobuvir Glucuronide, encoded by 1154852.3.828_58.peg.
- Deleobuvir [cytosol] → Deleobuvir [extracellular space]. beta-glucuronidase reaction product export Deleobuvir, no gene assigned.
- 5-O-Desmethyl Donepezil [cytosol] → 5-O-Desmethyl Donepezil [extracellular space]. beta-glucuronidase reaction product export 5-O-Desmethyl Donepezil, no gene assigned.
- 6-O-Desmethyldonepezil [cytosol] → 6-O-Desmethyldonepezil [extracellular space]. beta-glucuronidase reaction product export 6-O-Desmethyldonepezil, no gene assigned.
- Donepezil Metabolite M11 [extracellular space] → Donepezil Metabolite M11 [cytosol]. transport of D-Glucuronate Donepezil Metabolite M11, encoded by 1154852.3.828_58.peg.
- Donepezil Metabolite M12 [extracellular space] → Donepezil Metabolite M12 [cytosol]. transport of D-Glucuronate Donepezil Metabolite M12, encoded by 1154852.3.828_58.peg.
- Donepezil Metabolite M13 [extracellular space] → Donepezil Metabolite M13 [cytosol]. transport of D-Glucuronate Donepezil Metabolite M13, encoded by 1154852.3.828_58.peg.
- Donepezil Metabolite M14 [extracellular space] → Donepezil Metabolite M14 [cytosol]. transport of D-Glucuronate Donepezil Metabolite M14, encoded by 1154852.3.828_58.peg.
- Donepezil Metabolite M9 [cytosol] → Donepezil Metabolite M9 [extracellular space]. beta-glucuronidase reaction product export Donepezil Metabolite M9, no gene assigned.
- Etravarine Dihydroxylated Glucuronide [extracellular space] → Etravarine Dihydroxylated Glucuronide [cytosol]. transport of D-Glucuronate Etravarine Dihydroxylated Glucuronide, encoded by 1154852.3.828_58.peg.
- Etravarine Dihydroxylated (M4, M5, M6) [cytosol] → Etravarine Dihydroxylated (M4, M5, M6) [extracellular space]. beta-glucuronidase reaction product export Etravarine Dihydroxylated (M4  M5  M6), no gene assigned.
- Dihydroxyvoriconazole Glucuronide [extracellular space] → Dihydroxyvoriconazole Glucuronide [cytosol]. transport of D-Glucuronate Dihydroxyvoriconazole Glucuronide, encoded by 1154852.3.828_58.peg.
- Dihydroxyvoriconazole [cytosol] → Dihydroxyvoriconazole [extracellular space]. beta-glucuronidase reaction product export Dihydroxyvoriconazole, no gene assigned.
- ATP [cytosol] + 2-deoxy-D-ribose [extracellular space] + H2O [cytosol] → ADP [cytosol] + 2-deoxy-D-ribose [cytosol] + H+ [cytosol] + phosphate [cytosol]. Deoxyribose transport via ABC system, encoded by SAG0128_RS119060 and SAG0128_RS119065 and SAG0128_RS119055 and SAG0128_RS119050. MetaNetX MNXR53371.
- Dextrorphan O-Glucuronide [extracellular space] → Dextrorphan O-Glucuronide [cytosol]. transport of D-Glucuronate Dextrorphan O-Glucuronide, encoded by 1154852.3.828_58.peg.
- Dextrorphan [cytosol] → Dextrorphan [extracellular space]. beta-glucuronidase reaction product export Dextrorphan, no gene assigned.
- H+ [extracellular space] + D-lactate [extracellular space] ⇌ H+ [cytosol] + D-lactate [cytosol]. D-Lactate Transport via Proton Symport, no gene assigned. MetaNetX MNXR97838.
- Efavirenz Glucuronide [extracellular space] → Efavirenz Glucuronide [cytosol]. transport of D-Glucuronate Efavirenz Glucuronide, encoded by 1154852.3.828_58.peg.
- Efavirenz [cytosol] → Efavirenz [extracellular space]. beta-glucuronidase reaction product export Efavirenz, no gene assigned.
- Eltrombopag Glucuronide (M2) [extracellular space] → Eltrombopag Glucuronide (M2) [cytosol]. transport of D-Glucuronate Eltrombopag Glucuronide (M2), encoded by 1154852.3.828_58.peg.
- Eltrombopag M3 (Glucuronide Conjugate) [extracellular space] → Eltrombopag M3 (Glucuronide Conjugate) [cytosol]. transport of D-Glucuronate Eltrombopag M3 (Glucuronide Conjugate), encoded by 1154852.3.828_58.peg.
- Eltrombopag M4 (Glucuronide Conjugate) [extracellular space] → Eltrombopag M4 (Glucuronide Conjugate) [cytosol]. transport of D-Glucuronate Eltrombopag M4 (Glucuronide Conjugate), encoded by 1154852.3.828_58.peg.
- Eltrombopag [cytosol] → Eltrombopag [extracellular space]. beta-glucuronidase reaction product export Eltrombopag, no gene assigned.
- Estradiol c [cytosol] → Estradiol c [extracellular space]. beta-glucuronidase reaction product export estradiol, no gene assigned.
- 17beta-estradiol 3-glucosiduronic acid [extracellular space] → 17beta-estradiol 3-glucosiduronic acid [cytosol]. Transport of estradiol-17-glucuronide, encoded by 1154852.3.828_58.peg.
- Estriol c [cytosol] → Estriol c [extracellular space]. beta-glucuronidase reaction product export estriol, no gene assigned.
- Estrone cytosol [cytosol] → Estrone cytosol [extracellular space]. beta-glucuronidase reaction product export estrone, no gene assigned.
- estrone 3-glucosiduronic acid [extracellular space] → estrone 3-glucosiduronic acid [cytosol]. Transport of Estrone-3-glucuronide, encoded by 1154852.3.828_58.peg.
- Ethanol [extracellular space] + H+ [extracellular space] ⇌ Ethanol [cytosol] + H+ [cytosol]. ethanol reversible transport via proton symport, no gene assigned.
- Ezetimibe Glucuronide [extracellular space] → Ezetimibe Glucuronide [cytosol]. transport of D-Glucuronate Ezetimibe Glucuronide, encoded by 1154852.3.828_58.peg.
- Ezetimibe [cytosol] → Ezetimibe [extracellular space]. beta-glucuronidase reaction product export Ezetimibe, no gene assigned.
- ATP [cytosol] + Fe2+ [extracellular space] + H2O [cytosol] → ADP [cytosol] + Fe2+ [cytosol] + H+ [cytosol] + phosphate [cytosol]. iron (II) transport via ABC system, no gene assigned. MetaNetX MNXR2211.
- ATP [cytosol] + Fe3+ [extracellular space] + H2O [cytosol] → ADP [cytosol] + Fe3+ [cytosol] + H+ [cytosol] + phosphate [cytosol]. iron (III) transport via ABC system (EC 3.6.3.30), no gene assigned. MetaNetX MNXR2227.
- ATP [cytosol] + Ferrichrome [extracellular space] + H2O [cytosol] → ADP [cytosol] + Ferrichrome [cytosol] + H+ [cytosol] + phosphate [cytosol]. Ferrichrome transport via ABC module, encoded by (unknown gene and SAG0128_RS110805 and unknown gene) or ((SAG0128_RS110795 or SAG0128_RS113335) and unknown genes. MetaNetX MNXR2233.
- ATP [cytosol] + 2 Citrate [extracellular space] + Fe3+ [extracellular space] + H2O [cytosol] → ADP [cytosol] + 2 Citrate [cytosol] + Fe3+ [cytosol] + H+ [cytosol] + phosphate [cytosol]. iron (III) dicitrate transport via ABC system, encoded by SAG0128_RS110790. MetaNetX MNXR2236.
- Formate [extracellular space] ⇌ Formate [cytosol]. formate transport via diffusion, no gene assigned.
- D-Fructose [extracellular space] + Phosphoenolpyruvate [cytosol] → D-Fructose 1-phosphate [cytosol] + Pyruvate [cytosol]. D-fructose transport via PEP:Pyr PTS, encoded by unknown gene and SAG0128_RS113585 and SAG0128_RS113585 and (SAG0128_RS113585 or SAG0128_RS117355) and SAG0128_RS118260. MetaNetX MNXR82881.
- fluvstatin-glucuronide [extracellular space] → fluvstatin-glucuronide [cytosol]. transport of D-Glucuronate fluvstatin-glucuronide, encoded by 1154852.3.828_58.peg.
- des-isopropyl-dihydro-fluvastatin-tetranor-glucuronide [extracellular space] → des-isopropyl-dihydro-fluvastatin-tetranor-glucuronide [cytosol]. transport of D-Glucuronate des-isopropyl-dihydro-fluvastatin-tetranor-glucuronide, encoded by 1154852.3.828_58.peg.
- des-isopropyl-dihydro-fluvastatin-tetranor [cytosol] → des-isopropyl-dihydro-fluvastatin-tetranor [extracellular space]. beta-glucuronidase reaction product export des-isopropyl-dihydro-fluvastatin-tetranor, no gene assigned.
- fluvastatin [cytosol] → fluvastatin [extracellular space]. beta-glucuronidase reaction product export fluvastatin, no gene assigned.
- galactitol [extracellular space] + Phosphoenolpyruvate [cytosol] → Galactitol 1-phosphate [cytosol] + Pyruvate [cytosol]. Galactitol transport via PEP:Pyr PTS, encoded by unknown gene and (SAG0128_RS119500 or SAG0128_RS119475) and SAG0128_RS119485 and SAG0128_RS118260 and (SAG0128_RS119480 or SAG0128_RS117025 or SAG0128_RS119495). MetaNetX MNXR2532.
- ATP [cytosol] + D-Galactose [extracellular space] + H2O [cytosol] → ADP [cytosol] + D-Galactose [cytosol] + H+ [cytosol] + phosphate [cytosol]. D-galactose transport via ABC system (EC 3.6.3.17), no gene assigned. MetaNetX MNXR50923.
- D-Glucosamine [extracellular space] + Phosphoenolpyruvate [cytosol] → D-Glucosamine 6-phosphate [cytosol] + Pyruvate [cytosol]. D-glucosamine transport via PEP:Pyr PTS, encoded by unknown gene and SAG0128_RS118260. MetaNetX MNXR2545.
- ATP [cytosol] + gamma-butyrobetaine [extracellular space] + H2O [cytosol] → ADP [cytosol] + gamma-butyrobetaine [cytosol] + H+ [cytosol] + phosphate [cytosol]. gbbtn[c] ABC transport, encoded by SAG0128_RS117065 and SAG0128_RS117060 and SAG0128_RS117065. MetaNetX MNXR93926.
- glucuronide-conjugate of 3-methoxy-acetaminophen [extracellular space] → glucuronide-conjugate of 3-methoxy-acetaminophen [cytosol]. transport of D-Glucuronate glucuronide-conjugate of 3-methoxy-acetaminophen, encoded by 1154852.3.828_58.peg.
- D-glucuronate [extracellular space] + H+ [extracellular space] ⇌ D-glucuronate [cytosol] + H+ [cytosol]. glucuronate transport in via proton symport, no gene assigned. MetaNetX MNXR2684.
- ATP [cytosol] + D-glucose [extracellular space] + H2O [cytosol] → ADP [cytosol] + D-glucose [cytosol] + H+ [cytosol] + phosphate [cytosol]. D-glucose transport via ABC system (EC 3.6.3.17), encoded by unknown genes and SAG0128_RS119455) or SAG0128_RS116415. MetaNetX MNXR93922.
- D-glucose [extracellular space] + Phosphoenolpyruvate [cytosol] → D-Glucose 6-phosphate [cytosol] + Pyruvate [cytosol]. D-glucose transport via PEP:Pyr PTS, encoded by unknown genes and SAG0128_RS118260) or (SAG0128_RS116580 and SAG0128_RS116580). MetaNetX MNXR93928.
- ATP [cytosol] + L-glutamine [extracellular space] + H2O [cytosol] → ADP [cytosol] + L-glutamine [cytosol] + H+ [cytosol] + phosphate [cytosol]. L-glutamine transport via ABC system (EC 3.6.3.21), encoded by 1154852.3.1905_26_26_25.peg or 1154852.3.1905_26_26_25.peg or 1154852.3.1906_24.peg. MetaNetX MNXR2704.
- Galantamine Glucuronide [extracellular space] → Galantamine Glucuronide [cytosol]. transport of D-Glucuronate Galantamine Glucuronide, encoded by 1154852.3.828_58.peg.
- Galantamine [cytosol] → Galantamine [extracellular space]. beta-glucuronidase reaction product export Galantamine, no gene assigned.
- L-glutamate [extracellular space] + H+ [extracellular space] ⇌ L-glutamate [cytosol] + H+ [cytosol]. L-glutamate transport via proton symport, reversible, no gene assigned. MetaNetX MNXR31615.
- ATP [cytosol] + Glycyl-L-asparagine [extracellular space] + H2O [cytosol] → ADP [cytosol] + Glycyl-L-asparagine [cytosol] + H+ [cytosol] + phosphate [cytosol]. Glycyl-L-asparagine transport via ABC system, encoded by SAG0128_RS119205 or (SAG0128_RS119215 or SAG0128_RS114465) or (SAG0128_RS119210 or SAG0128_RS114470) or (SAG0128_RS110945 or SAG0128_RS119225). MetaNetX MNXR66738.
- ATP [cytosol] + Glycyl-L-aspartate [extracellular space] + H2O [cytosol] → ADP [cytosol] + Glycyl-L-aspartate [cytosol] + H+ [cytosol] + phosphate [cytosol]. Glycyl-L-aspartate transport via ABC system, encoded by SAG0128_RS119205 or (SAG0128_RS119215 or SAG0128_RS114465) or (SAG0128_RS114470 or SAG0128_RS119210) or (SAG0128_RS110945 or SAG0128_RS119225). MetaNetX MNXR66732.
- ATP [cytosol] + glycine betaine [extracellular space] + H2O [cytosol] → ADP [cytosol] + glycine betaine [cytosol] + H+ [cytosol] + phosphate [cytosol]. Glycine betaine transport via ABC system, encoded by (SAG0128_RS117065 and SAG0128_RS117060 and SAG0128_RS117065) or SAG0128_RS112580 or SAG0128_RS0110580 or SAG0128_RS117060. MetaNetX MNXR2744.
- Glycerol 3-phosphate [extracellular space] + H+ [extracellular space] → Glycerol 3-phosphate [cytosol] + H+ [cytosol]. glycerol-3-phosphate transport in via proton symport irreversible, encoded by SAG0128_RS113120.
- ATP [cytosol] + Gly-Cys [extracellular space] + H2O [cytosol] → ADP [cytosol] + Gly-Cys [cytosol] + H+ [cytosol] + phosphate [cytosol]. Gly-Cys ABC transporter, encoded by SAG0128_RS119205 or (SAG0128_RS119215 or SAG0128_RS114465) or (SAG0128_RS114470 or SAG0128_RS119210) or (SAG0128_RS110945 or SAG0128_RS119225). MetaNetX MNXR29608.
- Glycerol [cytosol] ⇌ Glycerol [extracellular space]. Glycerol Transport via Channel, encoded by SAG0128_RS117645 or QOR44_RS01580 or SAG0128_RS115510. MetaNetX MNXR100343.
- ATP [cytosol] + Glycyl-L-glutamine [extracellular space] + H2O [cytosol] → ADP [cytosol] + Glycyl-L-glutamine [cytosol] + H+ [cytosol] + phosphate [cytosol]. Glycyl-L-glutamine transport via ABC system, encoded by SAG0128_RS119205 or (SAG0128_RS119215 or SAG0128_RS114465) or (SAG0128_RS114470 or SAG0128_RS119210) or (SAG0128_RS119225 or SAG0128_RS110945). MetaNetX MNXR66739.
- ATP [cytosol] + Glycyl-L-glutamate [extracellular space] + H2O [cytosol] → ADP [cytosol] + Glycyl-L-glutamate [cytosol] + H+ [cytosol] + phosphate [cytosol]. Glycyl-L-glutamate transport via ABC system, encoded by SAG0128_RS119205 or (SAG0128_RS114465 or SAG0128_RS119215) or (SAG0128_RS119210 or SAG0128_RS114470) or (SAG0128_RS110945 or SAG0128_RS119225). MetaNetX MNXR66729.
- Glycylleucine [extracellular space] + H+ [extracellular space] → Glycylleucine [cytosol] + H+ [cytosol]. Transport of Glycylleucine by the Apical Pept1 Amino Acid Transporters, encoded by SAG0128_RS119205 or (SAG0128_RS119215 or SAG0128_RS114465) or (SAG0128_RS114470 or SAG0128_RS119210) or (SAG0128_RS110945 or SAG0128_RS119225). MetaNetX MNXR100350.
- ATP [cytosol] + Glycyl-L-methionine [extracellular space] + H2O [cytosol] → ADP [cytosol] + Glycyl-L-methionine [cytosol] + H+ [cytosol] + phosphate [cytosol]. Glycyl-L-methionine transport via ABC system, encoded by SAG0128_RS119205 or (SAG0128_RS119215 or SAG0128_RS114465) or (SAG0128_RS114470 or SAG0128_RS119210) or (SAG0128_RS110945 or SAG0128_RS119225). MetaNetX MNXR66730.
- ATP [cytosol] + Glycylphenylalanine [extracellular space] + H2O [cytosol] → ADP [cytosol] + Glycylphenylalanine [cytosol] + H+ [cytosol] + phosphate [cytosol]. Glycyl-L-phenylalanine transport via ABC system, encoded by SAG0128_RS119205 or (SAG0128_RS119215 or SAG0128_RS114465) or (SAG0128_RS114470 or SAG0128_RS119210) or (SAG0128_RS119225 or SAG0128_RS110945). MetaNetX MNXR29610.
- ATP [cytosol] + Glycylproline [extracellular space] + H2O [cytosol] → ADP [cytosol] + Glycylproline [cytosol] + H+ [cytosol] + phosphate [cytosol]. Glycyl-L-proline transport via ABC system, encoded by SAG0128_RS119205 or (SAG0128_RS114465 or SAG0128_RS119215) or (SAG0128_RS114470 or SAG0128_RS119210) or (SAG0128_RS119225 or SAG0128_RS110945). MetaNetX MNXR27780.
- ATP [cytosol] + Glycyl-L-tyrosine [extracellular space] + H2O [cytosol] → ADP [cytosol] + Glycyl-L-tyrosine [cytosol] + H+ [cytosol] + phosphate [cytosol]. Glycyl-L-tyrosine transport via ABC system, encoded by SAG0128_RS119205 or (SAG0128_RS119215 or SAG0128_RS114465) or (SAG0128_RS119210 or SAG0128_RS114470) or (SAG0128_RS119225 or SAG0128_RS110945). MetaNetX MNXR29611.
- Gemfibrozil 1-O-Beta-Glucuronide [extracellular space] → Gemfibrozil 1-O-Beta-Glucuronide [cytosol]. transport of D-Glucuronate Gemfibrozil 1-O-Beta-Glucuronide, encoded by 1154852.3.828_58.peg.
- M3 Glucuronide [extracellular space] → M3 Glucuronide [cytosol]. transport of D-Glucuronate M3 Glucuronide, encoded by 1154852.3.828_58.peg.
- Gemfibrozil M3 (Benzoic Acid Metabolite) [cytosol] → Gemfibrozil M3 (Benzoic Acid Metabolite) [extracellular space]. beta-glucuronidase reaction product export Gemfibrozil M3 (Benzoic Acid Metabolite), no gene assigned.
- M2 Glucuronide [extracellular space] → M2 Glucuronide [cytosol]. transport of D-Glucuronate M2 Glucuronide, encoded by 1154852.3.828_58.peg.
- Gemfibrozil M2 (Benzyl Alcohol Metabolite) [cytosol] → Gemfibrozil M2 (Benzyl Alcohol Metabolite) [extracellular space]. beta-glucuronidase reaction product export Gemfibrozil M2 (Benzyl Alcohol Metabolite), no gene assigned.
- M1 Glucuronide [extracellular space] → M1 Glucuronide [cytosol]. transport of D-Glucuronate M1 Glucuronide, encoded by 1154852.3.828_58.peg.
- Gemfibrozil M1 (4-Ring Hydroxylated Metabolite) [cytosol] → Gemfibrozil M1 (4-Ring Hydroxylated Metabolite) [extracellular space]. beta-glucuronidase reaction product export Gemfibrozil M1 (4-Ring Hydroxylated Metabolite), no gene assigned.
- Gemfibrozil [cytosol] → Gemfibrozil [extracellular space]. beta-glucuronidase reaction product export Gemfibrozil, no gene assigned.
- glucuronide-thiomethyl-acetaminophen conjugate [extracellular space] → glucuronide-thiomethyl-acetaminophen conjugate [cytosol]. transport of D-Glucuronate glucuronide-thiomethyl-acetaminophen conjugate, encoded by 1154852.3.828_58.peg.
- H2O [extracellular space] ⇌ H2O [cytosol]. H2O Transport via Diffusion, no gene assigned. MetaNetX MNXR98641.
- ATP [cytosol] + H2O [cytosol] + Protoheme [extracellular space] → ADP [cytosol] + H+ [cytosol] + Protoheme [cytosol] + phosphate [cytosol]. Heme transport via ABC system (EC 3.6.3.41), no gene assigned. MetaNetX MNXR76153.
- L-histidine [cytosol] ⇌ L-histidine [extracellular space]. Transport of L-Histidine by Y+ Transporter, encoded by 1154852.3.1190_16.peg.
- 4-Amino-5-hydroxymethyl-2-methylpyrimidine [extracellular space] + ATP [cytosol] + H2O [cytosol] → 4-Amino-5-hydroxymethyl-2-methylpyrimidine [cytosol] + ADP [cytosol] + H+ [cytosol] + phosphate [cytosol]. Hydroxymethylpyrimidine transport via ABC, encoded by 1154852.3.228.peg.
- Hesperetin 3,7-Diglucuronide [extracellular space] → Hesperetin 3,7-Diglucuronide [cytosol]. transport of D-Glucuronate Hesperetin 3 7-Diglucuronide, encoded by 1154852.3.828_58.peg.
- Hesperetin 3-O-Glucuronide 7-Sulfate [extracellular space] → Hesperetin 3-O-Glucuronide 7-Sulfate [cytosol]. transport of D-Glucuronate Hesperetin 3-O-Glucuronide 7-Sulfate, encoded by 1154852.3.828_58.peg.
- Hesperetin 3-O-Sulfate [cytosol] → Hesperetin 3-O-Sulfate [extracellular space]. beta-glucuronidase reaction product export Hesperetin 3-O-Sulfate, no gene assigned.
- Hesperetin 7-O-Glucuronide 3-Sulfate [extracellular space] → Hesperetin 7-O-Glucuronide 3-Sulfate [cytosol]. transport of D-Glucuronate Hesperetin 7-O-Glucuronide 3-Sulfate, encoded by 1154852.3.828_58.peg.
- Hesperetin 7-O-Sulfate [cytosol] → Hesperetin 7-O-Sulfate [extracellular space]. beta-glucuronidase reaction product export Hesperetin 7-O-Sulfate, no gene assigned.
- Hesperetin [cytosol] → Hesperetin [extracellular space]. beta-glucuronidase reaction product export Hesperetin, no gene assigned.
- ibuprofen acyl glucuronide [extracellular space] → ibuprofen acyl glucuronide [cytosol]. transport of D-Glucuronate ibuprofen acyl glucuronide, encoded by 1154852.3.828_58.peg.
- ibuprofen-S [cytosol] → ibuprofen-S [extracellular space]. beta-glucuronidase reaction product export ibuprofen-S, no gene assigned.
- ATP [cytosol] + H2O [cytosol] + L-isoleucine [extracellular space] → ADP [cytosol] + H+ [cytosol] + L-isoleucine [cytosol] + phosphate [cytosol]. L-isoleucine transport via ABC system, encoded by 1154852.3.1851_22.peg or 1154852.3.1852_23.peg or 1154852.3.1853_26.peg or 1154852.3.1854_25.peg or 1154852.3.1855_24.peg. MetaNetX MNXR3094.
- L-isoleucine [extracellular space] ⇌ L-isoleucine [cytosol]. Transport of L-Isoleucine  via Diffusion, encoded by 1154852.3.1162_29.peg. MetaNetX MNXR100824.
- H+ [extracellular space] + L-isoleucine [extracellular space] → H+ [cytosol] + L-isoleucine [cytosol]. L isoleucine transport in via proton symport, encoded by SAG0128_RS118715 or SAG0128_RS117575.
- L-isoleucine [extracellular space] + Sodium [extracellular space] → L-isoleucine [cytosol] + Sodium [cytosol]. Transport of L-Isoleucine  via Sodium Symport, encoded by 1154852.3.558_27.peg. MetaNetX MNXR100823.
- Indomethacin Glucuronide [extracellular space] → Indomethacin Glucuronide [cytosol]. transport of D-Glucuronate Indomethacin Glucuronide, encoded by 1154852.3.828_58.peg.
- Indomethacin [cytosol] → Indomethacin [extracellular space]. beta-glucuronidase reaction product export Indomethacin, no gene assigned.
- Indanyl Glucuronide M1 [extracellular space] → Indanyl Glucuronide M1 [cytosol]. transport of D-Glucuronate Indanyl Glucuronide M1, encoded by 1154852.3.828_58.peg.
- Indinavir [cytosol] → Indinavir [extracellular space]. beta-glucuronidase reaction product export Indinavir, no gene assigned.
- Isosorbide 5-Mononitrate 2-Beta-D-Glucuronide [extracellular space] → Isosorbide 5-Mononitrate 2-Beta-D-Glucuronide [cytosol]. transport of D-Glucuronate Isosorbide 5-Mononitrate 2-Beta-D-Glucuronide, encoded by 1154852.3.828_58.peg.
- Isosorbide 5-Mononitrate [cytosol] → Isosorbide 5-Mononitrate [extracellular space]. beta-glucuronidase reaction product export Isosorbide 5-Mononitrate, no gene assigned.
- Ketoprofen Glucuronide [extracellular space] → Ketoprofen Glucuronide [cytosol]. transport of D-Glucuronate Ketoprofen Glucuronide, encoded by 1154852.3.828_58.peg.
- Ketoprofen (2-(3-Benzoylphenyl)Propionic Acid) [cytosol] → Ketoprofen (2-(3-Benzoylphenyl)Propionic Acid) [extracellular space]. beta-glucuronidase reaction product export Ketoprofen (2-(3-Benzoylphenyl)Propionic Acid), no gene assigned.
- ATP [cytosol] + H2O [cytosol] + L-leucine [extracellular space] → ADP [cytosol] + H+ [cytosol] + L-leucine [cytosol] + phosphate [cytosol]. L-leucine transport via ABC system, encoded by 1154852.3.1851_22.peg or 1154852.3.1852_23.peg or 1154852.3.1853_26.peg or 1154852.3.1854_25.peg or 1154852.3.1855_24.peg. MetaNetX MNXR3222.
- H+ [extracellular space] + L-leucine [extracellular space] ⇌ H+ [cytosol] + L-leucine [cytosol]. L-leucine reversible transport via proton symport, encoded by SAG0128_RS118715 or SAG0128_RS117575. MetaNetX MNXR3223.
- L-leucine [extracellular space] + Sodium [extracellular space] → L-leucine [cytosol] + Sodium [cytosol]. Transport of L-Leucine via Sodium Symport, encoded by 1154852.3.558_27.peg. MetaNetX MNXR101056.
- Losartan-E3174/ losartan-M6 [cytosol] → Losartan-E3174/ losartan-M6 [extracellular space]. beta-glucuronidase reaction product export Losartan-E3174/ losartan-M6, no gene assigned.
- Losartan-N1-glucuronide [extracellular space] → Losartan-N1-glucuronide [cytosol]. transport of D-Glucuronate Losartan-N1-glucuronide, encoded by 1154852.3.828_58.peg.
- Losartan-M4 (glucuronide derivative) [extracellular space] → Losartan-M4 (glucuronide derivative) [cytosol]. transport of D-Glucuronate Losartan-M4 (glucuronide derivative), encoded by 1154852.3.828_58.peg.
- Losartan-N2-glucuronide / Losartan-M7 [extracellular space] → Losartan-N2-glucuronide / Losartan-M7 [cytosol]. transport of D-Glucuronate Losartan-N2-glucuronide / Losartan-M7, encoded by 1154852.3.828_58.peg.
- Losartan [cytosol] → Losartan [extracellular space]. beta-glucuronidase reaction product export Losartan, no gene assigned.
- H+ [extracellular space] + L-lysine [extracellular space] ⇌ H+ [cytosol] + L-lysine [cytosol]. L-lysine reversible transport via proton symport, encoded by 1154852.3.198_25.peg. MetaNetX MNXR3355.
- H+ [extracellular space] + L-lactate [extracellular space] ⇌ H+ [cytosol] + L-lactate [cytosol]. L-Lactate Reversible Transport via Proton Symport, no gene assigned. MetaNetX MNXR101277.
- ATP [cytosol] + H2O [cytosol] + Maltohexaose [extracellular space] → ADP [cytosol] + H+ [cytosol] + Maltohexaose [cytosol] + phosphate [cytosol]. maltohexaose transport via ABC system, encoded by SAG0128_RS113095 or SAG0128_RS113090 or SAG0128_RS113100. MetaNetX MNXR55687.
- ATP [cytosol] + H2O [cytosol] + maltotriose [extracellular space] → ADP [cytosol] + H+ [cytosol] + maltotriose [cytosol] + phosphate [cytosol]. Maltotriose transport via ABC system (EC 3.6.3), encoded by SAG0128_RS113090 and SAG0128_RS113100 and SAG0128_RS113095 and unknown gene. MetaNetX MNXR55689.
- ATP [cytosol] + H2O [cytosol] + Maltose [extracellular space] → ADP [cytosol] + H+ [cytosol] + Maltose [cytosol] + phosphate [cytosol]. maltose transport via ABC system (EC 3.6.3.19), encoded by (SAG0128_RS119455 and unknown genes or SAG0128_RS116415 or (SAG0128_RS113095 and SAG0128_RS113100 and SAG0128_RS113090). MetaNetX MNXR3403.
- Maltose [extracellular space] + Phosphoenolpyruvate [cytosol] → Maltose 6-phosphate [cytosol] + Pyruvate [cytosol]. maltose transport via PEP:Pyr PTS, encoded by unknown gene and SAG0128_RS116580 and SAG0128_RS116580 and SAG0128_RS118260. MetaNetX MNXR3404.
- ATP [cytosol] + H2O [cytosol] + mannotriose (beta-1,4) [extracellular space] → ADP [cytosol] + H+ [cytosol] + mannotriose (beta-1,4) [cytosol] + phosphate [cytosol]. mannotriose transport via ABC transporter, no gene assigned.
- D-Mannose [extracellular space] + Phosphoenolpyruvate [cytosol] → D-Mannose 6-phosphate [cytosol] + Pyruvate [cytosol]. D-mannose transport via PEP:Pyr PTS, encoded by (SAG0128_RS116535 or SAG0128_RS111950) or (unknown gene and SAG0128_RS111960 and SAG0128_RS118260 and SAG0128_RS111960 and SAG0128_RS111955). MetaNetX MNXR3429.
- Midazolam-Glucuronide [extracellular space] → Midazolam-Glucuronide [cytosol]. transport of D-Glucuronate Midazolam-glucuronide, encoded by 1154852.3.828_58.peg.
- Midazolam Glucuronide [extracellular space] → Midazolam Glucuronide [cytosol]. transport of D-Glucuronate Midazolam Glucuronide, encoded by 1154852.3.828_58.peg.
- Midazolam [cytosol] → Midazolam [extracellular space]. beta-glucuronidase reaction product export Midazolam, no gene assigned.
- ATP [cytosol] + H2O [cytosol] + L-methionyl-L-alanine [extracellular space] → ADP [cytosol] + H+ [cytosol] + L-methionyl-L-alanine [cytosol] + phosphate [cytosol]. L-methionyl-L-alanine transport via ABC system, encoded by SAG0128_RS119205 or (SAG0128_RS114465 or SAG0128_RS119215) or (SAG0128_RS114470 or SAG0128_RS119210) or (SAG0128_RS119225 or SAG0128_RS110945). MetaNetX MNXR79907.
- ATP [cytosol] + H2O [cytosol] + D-Methionine [extracellular space] → ADP [cytosol] + H+ [cytosol] + D-Methionine [cytosol] + phosphate [cytosol]. D-methionine transport via ABC system, encoded by (SAG0128_RS117600 or SAG0128_RS110980 or SAG0128_RS118470) and unknown gene and (SAG0128_RS118475 or SAG0128_RS117585). MetaNetX MNXR3489.
- ATP [cytosol] + H2O [cytosol] + L-Methionine Sulfoxide [extracellular space] → ADP [cytosol] + H+ [cytosol] + L-Methionine Sulfoxide [cytosol] + phosphate [cytosol]. L-methionine S-oxide transport via ABC system, encoded by (SAG0128_RS117600 or SAG0128_RS118470 or SAG0128_RS110980) and unknown gene and (SAG0128_RS117585 or SAG0128_RS118475). MetaNetX MNXR3496.
- ATP [cytosol] + H2O [cytosol] + L-methionine-R-sulfoxide [extracellular space] → ADP [cytosol] + H+ [cytosol] + L-methionine-R-sulfoxide [cytosol] + phosphate [cytosol]. L-methionine R-oxide transport via ABC system, encoded by (SAG0128_RS118475 or SAG0128_RS117585) and unknown gene and (SAG0128_RS117600 or SAG0128_RS110980 or SAG0128_RS118470). MetaNetX MNXR27805.
- ATP [cytosol] + H2O [cytosol] + L-methionine [extracellular space] → ADP [cytosol] + H+ [cytosol] + L-methionine [cytosol] + phosphate [cytosol]. L-methionine transport via ABC system, encoded by 1154852.3.1009_23.peg or 1154852.3.1914_25.peg or 1154852.3.560_26.peg or 1154852.3.562_28.peg. MetaNetX MNXR3503.
- Misonidazole Glucuronide [extracellular space] → Misonidazole Glucuronide [cytosol]. transport of D-Glucuronate Misonidazole Glucuronide, encoded by 1154852.3.828_58.peg.
- Misonidazole [cytosol] → Misonidazole [extracellular space]. beta-glucuronidase reaction product export Misonidazole, no gene assigned.
- Menaquinone 7 [extracellular space] → Menaquinone 7 [cytosol]. Menaquinone secretion (menaquinone 7), no gene assigned. MetaNetX MNXR80882.
- D-Mannitol [extracellular space] + Phosphoenolpyruvate [cytosol] → D-Mannitol 1-phosphate [cytosol] + Pyruvate [cytosol]. mannitol transport via PEP:Pyr PTS, encoded by SAG0128_RS118260 and unknown genes. MetaNetX MNXR38088.
- ATP [cytosol] + H2O [cytosol] + Mn2+ [extracellular space] → ADP [cytosol] + H+ [cytosol] + Mn2+ [cytosol] + phosphate [cytosol]. manganese transport via ABC system (EC 3.6.3.35), encoded by SAG0128_RS120110 and SAG0128_RS120120 and unknown gene and SAG0128_RS120115. MetaNetX MNXR19986.
- H+ [extracellular space] + Mn2+ [extracellular space] → H+ [cytosol] + Mn2+ [cytosol]. manganese transport in via proton symport, encoded by SAG0128_RS118615. MetaNetX MNXR69476.
- Morphine 3-Glucuronide [extracellular space] → Morphine 3-Glucuronide [cytosol]. transport of D-Glucuronate Morphine 3-Glucuronide, encoded by 1154852.3.828_58.peg.
- Morphine 6-Glucuronide [extracellular space] → Morphine 6-Glucuronide [cytosol]. transport of D-Glucuronate Morphine 6-Glucuronide, encoded by 1154852.3.828_58.peg.
- Morphine [cytosol] → Morphine [extracellular space]. beta-glucuronidase reaction product export Morphine, no gene assigned.
- Metronidazole Beta-D-Glucuronide [extracellular space] → Metronidazole Beta-D-Glucuronide [cytosol]. transport of D-Glucuronate Metronidazole Beta-D-Glucuronide, encoded by 1154852.3.828_58.peg.
- Metronidazole [cytosol] → Metronidazole [extracellular space]. beta-glucuronidase reaction product export Metronidazole, no gene assigned.
- ATP [cytosol] + H2O [cytosol] + Nicotinate [extracellular space] → ADP [cytosol] + H+ [cytosol] + Nicotinate [cytosol] + phosphate [cytosol]. Nicotinic acid transport in via ABC transporter, encoded by 1154852.3.1832.peg.